adenine salvage in an organism or community that the file does not name
Subsystem of filtered-Reactions.tbl (DriesClose/Validation-PaRMMoSaHN), a genome-scale metabolic model of an organism or community that the file does not name. It holds 10 reactions and 4 genes.

- H2O + H+ + Adenine → NH3 + HYXN in the cytosol. Adenine aminohydrolase (EC 3.5.4.2), encoded by HFBJIN_07140.
- PRPP + HYXN → PPi + H+ + IMP in the cytosol. IMP:diphosphate phospho-D-ribosyltransferase (EC 2.4.2.8), encoded by HFBJIN_00600.
- PRPP + Adenine → PPi + H+ + AMP in the cytosol. AMP:diphosphate phospho-D-ribosyltransferase (EC 2.4.2.8), encoded by HFBJIN_00600 or HFBJIN_08340.
- PRPP + Guanine → PPi + H+ + GMP in the cytosol. GMP:diphosphate 5-phospho-alpha-D-ribosyltransferase (EC 2.4.2.22), encoded by HFBJIN_00600 or HFBJIN_08340 or HFBJIN_12635.
- PRPP + XAN → PPi + H+ + XMP in the cytosol. XMP:pyrophosphate phosphoribosyltransferase (EC 2.4.2.22), encoded by HFBJIN_00600 or HFBJIN_12635.
- PRPP + 5-Amino-4-imidazolecarboxyamide → PPi + H+ + AICAR in the cytosol. 1-(5'-Phosphoribosyl)-5-amino-4-imidazolecarboxamide:pyrophosphate phosphoribosyltransferase (EC 2.4.2.7), encoded by HFBJIN_08340.
- PPi + H+ + AICAR ⇌ PRPP + C04051 in the cytosol. adenine phosphoribosyltransferase (EC 2.4.2.7), encoded by HFBJIN_08340.
- PRPP + Mercaptopurine ⇌ PPi + 6-Thioinosine 5'-monophosphate in the cytosol. 6-thioinosine 5'-monophosphate:diphosphate phospho-D-ribosyltransferase (EC 2.4.2.8), encoded by HFBJIN_00600.
- PRPP + 6-Methylmercaptopurine → PPi + 6-Methylthioinosine-5'-monophosphate in the cytosol. 6-methylthiopurine 5'-monophosphate ribonucleotide:diphosphate phospho-D-ribosyltransferase (EC 2.4.2.8), encoded by HFBJIN_00600.
- PRPP + Thioguanine ⇌ PPi + 6-Thioguanosine monophosphate in the cytosol. 6-thioguanosine monophosphate:diphosphate phospho-D-ribosyltransferase (EC 2.4.2.8), encoded by HFBJIN_00600.

Genes: HFBJIN_00600, HFBJIN_08340, HFBJIN_12635, HFBJIN_07140